Phosphonate and phosphinate metabolism in Olsenella uli (strain ATCC 49627 / DSM 7084 / CIP 109912 / JCM 12494 / VPI D76D-27C)
Subsystem of Path2Models BMID000000140596, a genome-scale metabolic model of Olsenella uli (strain ATCC 49627 / DSM 7084 / CIP 109912 / JCM 12494 / VPI D76D-27C). It holds 12 reactions and 7 genes.
The model assigns no subsystems; reactions are grouped by the KEGG pathway of their KEGG reaction, so a group may be only a fragment of its pathway. Arrows are two-way because the pipeline did not curate directions.

reaction | equation | compartment | EC | gene rule | PMID
MNXR57192_i: phosphoenolpyruvate 2,3-phosphonomutase | H(+) + phosphoenolpyruvate <=> 3-phosphonatopyruvate | intracellular | 5.4.2.9 | aepX [Olsu_0594] or MetaCyc_GHMD_604_MONOMER | -
MNXR57226_i: 3-phosphonopyruvate carboxy-lyase | H(+) + CO(2) + phosphonoacetaldehyde <=> 2 H(+) + 3-phosphonatopyruvate | intracellular | 4.1.1.82 | aepY [Olsu_0592] or MetaCyc_GHMD_602_MONOMER | -
MNXR8053_i: (2-Aminoethyl)phosphonate:pyruvate aminotransferase | (2-aminoethyl)phosphonic acid zwitterion + pyruvate <=> L-alanine zwitterion + phosphonoacetaldehyde | intracellular | 2.6.1.37 | OLSU_RS02940 [Olsu_0595] or MetaCyc_GHMD_605_MONOMER | -
MNXR9097_i: 2-hydroxyethylphosphonate:NAD+ oxidoreductase | H(+) + NADH(2-) + phosphonoacetaldehyde <=> 2-hydroxyethylphosphonate + NAD(+) | intracellular | 1.1.1.309 | - | -
MNXR60973_i: R08864 | H(+) + formate + hydroxymethylphosphonate <=> 2-hydroxyethylphosphonate + dioxygen | intracellular | 1.13.11.72 | - | -
MNXR6727_i: 2-Phosphonoacetaldehyde phosphonohydrolase | H2O + phosphonoacetaldehyde <=> H(+) + acetaldehyde + phosphate | intracellular | 3.11.1.1 | MetaCyc_GHMD_605_MONOMER | -
MNXR18463_i: acetyl-CoA:demethylphosphinothricin N-acetyltransferase | H(+) + CoA + N-acetyl demethylphosphinothricin <=> acetyl-CoA(4-) + demethyl-phosphinothricin | intracellular | 2.3.1.- | - | -
MNXR18462_i: acetyl-CoA:phosphinopyruvate C-acetyltransferase (thioester-hydrolysing, carboxymethyl forming) | H2O + acetyl-CoA(4-) + 3-[hydroxy(oxido)phosphoranyl]pyruvate(2-) <=> H(+) + CoA + phosphinomethylmalate | intracellular | - | - | -
MNXR18468_i: N-acetylbialaphos amidohydrolase | H2O + N-acetyl-phophinothricin tripeptide <=> acetate + phophinothricin tripeptide | intracellular | 3.1.1.- | MetaCyc_GHMD_368_MONOMER | -
MNXR18460_i: 1-carboxyvinyl carboxyphosphonate phosphorylmutase | 1-carboxylatovinyl carboxylatophosphonate(3-) <=> carboxyphosphinopyruvate | intracellular | 2.7.8.23 | MetaCyc_GHMD_604_MONOMER | -
MNXR18461_i: carboxyphosphonopyruvate carboxy-lyase | H(+) + carboxyphosphinopyruvate <=> CO(2) + 3-[hydroxy(oxido)phosphoranyl]pyruvate(2-) | intracellular | 2.7.8.23 | MetaCyc_GHMD_604_MONOMER | -
MNXR18459_i: CTP:phosphonoformate cytidylyltransferase | H(+) + diphosphate(3-) + CMP-5'-phosphonoformate <=> H(+) + phosphonatoformate + CTP(3-) | intracellular | - | - | -

Genes: aepX, MetaCyc_GHMD_604_MONOMER, aepY, MetaCyc_GHMD_602_MONOMER, OLSU_RS02940, MetaCyc_GHMD_605_MONOMER, MetaCyc_GHMD_368_MONOMER